A KEGG organism pathway
Organism: Actinomyces slackii (Prokaryotes > Bacteria > Actinomycetota > Actinomyces)
Genes are placed on KEGG's reference pathway by orthology. The organism may not use every step.

Reaction sequence 1:
1) Nitrate => Nitrite. Nitrite + Acceptor + H2O <=> Nitrate + Reduced acceptor (R00798, EC 1.7.99.-). Catalysed by nitrate reductase / nitrite oxidoreductase, alpha subunit: narG (NCTC11923_02483); nitrate reductase / nitrite oxidoreductase, beta subunit: narY (NCTC11923_02484); nitrate reductase gamma subunit: narX_2 (NCTC11923_02486). Alternatively: Nitrate + Hydroquinone <=> Nitrite + Quinone + H2O (R09497, EC 1.7.5.1). Catalysed by nitrate reductase / nitrite oxidoreductase, alpha subunit: narG; nitrate reductase / nitrite oxidoreductase, beta subunit: narY; nitrate reductase gamma subunit: narX_2.
2) Nitrite => Ammonia. Ammonia + 2 H2O + 6 Ferricytochrome c <=> Nitrite + 6 Ferrocytochrome c + 6 H+ (R05712, EC 1.7.2.2). Catalysed by nitrite reductase (cytochrome c-552): nrfA (NCTC11923_00168); cytochrome c nitrite reductase small subunit: nrfH (NCTC11923_00169).

Reaction sequence 2 (genes listed for only part of it):
1) Nitrate => Nitrite. Reaction R00798 (narG, narY, narX_2), as in step 1 of reaction sequence 1.
2) Nitrite => Nitric oxide. Nitric oxide + H2O + Ferricytochrome c <=> Nitrite + Ferrocytochrome c + H+ (R00783, EC 1.7.2.1). Catalysed by nitrite reductase (NO-forming): aniA (NCTC11923_02471), NCTC11923_02472. Alternatively: Nitric oxide + H2O + Oxidized azurin <=> Nitrite + Reduced azurin + H+ (R00785, EC 1.7.2.1). Catalysed by nitrite reductase (NO-forming): aniA, NCTC11923_02472.
3) Nitric oxide => Nitrous oxide. Reaction R00294. No gene is listed for this step.
4) Nitrous oxide => Nitrogen. Reaction R02804. No gene is listed for this step.

The pathway described above: Nitrogen cycle - Actinomyces slackii
KEGG pathway asla01310
Class: Pathway map

Modules complete in this genome:
- Dissimilatory nitrate reduction, nitrate => ammonia (M00530)
